AGORA 1.03 Bacillus pseudofirmus OF4: NAD metabolism
Organism: Bacillus pseudofirmus OF4
20 reactions and 22 genes.

1. L-aspartate oxidase, EC 1.4.3.16, 1.4.3.2
   L-aspartate(1-) + Water + O2 -> Hydrogen peroxide + Ammonium + Oxaloacetate  (cytosol)
   Genes: g.1270.peg.1607

2. L-aspartate oxidase, EC 1.5.99
   L-aspartate(1-) + Fumarate -> proton + Iminoaspartate + Succinate  (cytosol)

3. quinolinate synthase, EC 2.5.1.72
   Dihydroxyacetone phosphate + Iminoaspartate -> 2 Water + hydrogenphosphate + quinolinate(2-)  (cytosol)
   Genes: 398511.4.peg.2046

4. Nicotinate-Nucleotide Diphosphorylase (Carboxylating), EC 2.4.2.19
   2 proton + 5-Phospho-alpha-D-ribose 1-diphosphate + quinolinate(2-) -> carbon dioxide + Nicotinate D-ribonucleotide + Diphosphate  (cytosol)
   Genes: 398511.4.peg.2045

5. Nicotinate-Nucleotide Adenylyltransferase, EC 2.7.7.1, 2.7.7.18
   ATP + proton + Nicotinate D-ribonucleotide -> Deamino-NAD+ + Diphosphate  (cytosol)
   Genes: 398511.4.peg.2582

6. NAD synthase (nh3), EC 6.3.1.5, 6.3.5.1
   ATP + Deamino-NAD+ + Ammonium -> AMP + proton + Nicotinamide adenine dinucleotide + Diphosphate  (cytosol)
   Genes: 398511.4.peg.3734

7. NAD Synthase (Glutamine-Hydrolysing), EC 6.3.5.1
   ATP + Deamino-NAD+ + L-glutamine + Water -> AMP + L-glutamate(1-) + proton + Nicotinamide adenine dinucleotide + Diphosphate  (cytosol)

8. Nicotinate-nucleotide dimethylbenzimidazole phosphoribosyltransferase, EC 2.4.2.21
   5,6-Dimethylbenzimidazole + Nicotinate D-ribonucleotide -> N1-(5-Phospho-alpha-D-ribosyl)-5,6-dimethylbenzimidazole + proton + Nicotinate  (cytosol)
   Genes: g.1270.peg.2402

9. NAPRTase, EC 2.4.2.11
   proton + Nicotinate + 5-Phospho-alpha-D-ribose 1-diphosphate -> Nicotinate D-ribonucleotide + Diphosphate  (cytosol)
   Genes: g.1270.peg.1299 or g.1270.peg.3607

10. Nicotinate D-Ribonucleotide Phosphohydrolase, EC 3.1.3.-, 3.1.3.5
   Water + Nicotinate D-ribonucleotide -> Nicotinate D-ribonucleoside + hydrogenphosphate  (cytosol)
   Genes: g.1270.peg.1461 or g.1270.peg.2065 or g.1270.peg.907

11. nucleotide phosphatase, EC 2.4.2.1
   proton + Nicotinate + alpha-D-Ribose 1-phosphate <-> Nicotinate D-ribonucleoside + hydrogenphosphate  (cytosol)
   Genes: g.1270.peg.2099 or g.1270.peg.2649

12. Nicotinamide-D-Ribonucleotide Amidohydrolase
   Water + NMN <-> Ammonium + Nicotinate D-ribonucleotide  (cytosol)
   Genes: g.1270.peg.2022

13. L-aspartate oxidase, EC 1.4.3.16
   L-aspartate(1-) + O2 -> Hydrogen peroxide + proton + Iminoaspartate  (cytosol)
   Genes: g.1270.peg.1607

14. L-aspartate oxidase
   L-aspartate(1-) + FMN -> Reduced FMN + proton + Iminoaspartate  (cytosol)
   Genes: 398511.4.peg.2044

15. NAD Kinase, EC 2.7.1.23
   ATP + Nicotinamide adenine dinucleotide -> ADP + proton + Nicotinamide adenine dinucleotide phosphate  (cytosol)
   Genes: g.1270.peg.3548 or g.1270.peg.2960

16. NAD kinase (dTTP), EC 2.7.1.23
   dTTP + Nicotinamide adenine dinucleotide -> dTDP + proton + Nicotinamide adenine dinucleotide phosphate  (cytosol)
   Genes: g.1270.peg.3548 or g.1270.peg.2960

17. nicotinamide-nucleotide adenylyltransferase, EC 2.7.7.1, 2.7.7.18
   ATP + proton + NMN -> Nicotinamide adenine dinucleotide + Diphosphate  (cytosol)
   Genes: g.1270.peg.1993 or g.1270.peg.1574

18. NMN phosphatase
   ADP + proton + NMN -> ATP + N-Ribosylnicotinamide  (cytosol)
   Genes: g.1270.peg.3557

19. Purine-Nucleoside Phosphorylase, EC 2.4.2, 2.4.2.1
   hydrogenphosphate + N-Ribosylnicotinamide <-> proton + Nicotinamide + alpha-D-Ribose 1-phosphate  (cytosol)
   Genes: g.1270.peg.2649 or g.1270.peg.2099

20. nicotinamidase, EC 3.5.1.19
   Water + Nicotinamide -> Nicotinate + Ammonium  (cytosol)
   Genes: g.1270.peg.2500 or g.1270.peg.4025